A KEGG organism pathway
Organism: Brucella abortus bv. 1 9-941 (Prokaryotes > Bacteria > Alphaproteobacteria > Brucella)
The steps and any description are KEGG's general ones. This genome's genes are matched to them by orthology.

## Genes
* nth (BruAb1_0162): Nth, endonuclease III [K10773; EC 3.2.2.-, 4.2.99.18]
* mutY (BruAb1_0515): MutY, A/G-specific adenine glycosylase [K03575; EC 3.2.2.31]
* mutM (BruAb1_2156): MutM, formamidopyrimidine-DNA glycosylase [K10563; EC 3.2.2.23, 4.2.99.18]
* BruAb1_1634: base-excision DNA repair protein [K01247; EC 3.2.2.21]
* tag (BruAb2_0180): DNA-3-methyladenine glycosidase I [K01246; EC 3.2.2.20]
* BruAb1_0639: phage SPO1 DNA polymerase-related protein [K21929; EC 3.2.2.27]
* BruAb1_0665: SPO1 DNA polymerase-related protein [K21929; EC 3.2.2.27]
* xth-1 (BruAb1_0885): Xth-1, exodeoxyribonuclease III [K01142; EC 3.1.11.2]
* xth-2 (BruAb1_1979): Xth-2, exodeoxyribonuclease III [K01142; EC 3.1.11.2]
* polA (BruAb1_0120): PolA, DNA polymerase I [K02335; EC 2.7.7.7]
* recJ (BruAb1_1272): RecJ, single-stranded-DNA-specific exonuclease RecJ [K07462; EC 3.1.-.-]
* ligA (BruAb1_1415): LigA, DNA ligase, NAD-dependent [K01972; EC 6.5.1.2]

This pathway is Base excision repair - Brucella abortus bv. 1 9-941.
KEGG pathway bmb03410
Class: Genetic Information Processing > Replication and repair
